Metabolic pathways - Homo sapiens (human) (part 7 of 15)
KEGG pathway hsa01100
Organism: Homo sapiens (human) (Eukaryotes > Animals > Mammals > Primates)

Tetrahydrofolate biosynthesis, GTP => THF (module M00126, partly present):
- Alternative to steps 5-6: 7,8-Dihydroneopterin 3'-triphosphate <=> 7,8-Dihydroneopterin. 7,8-Dihydroneopterin 3'-triphosphate + 3 H2O <=> 7,8-Dihydroneopterin + 3 Orthophosphate (R04620, EC 3.1.3.1). Catalysed by alkaline phosphatase: ALPI (248), ALPL (249), ALPP (250), ALPG (251).
Step 7: 7,8-Dihydroneopterin <=> 6-(Hydroxymethyl)-7,8-dihydropterin. Reaction R03504. No gene is listed for this step.
Step 8: 6-(Hydroxymethyl)-7,8-dihydropterin <=> 6-Hydroxymethyl-7,8-dihydropterin diphosphate. Reaction R03503. No gene is listed for this step.
Step 9: From the product of step 7: 6-(Hydroxymethyl)-7,8-dihydropterin <=> Dihydropteroate. Reaction R03066. No gene is listed for this step.
Step 10: From the product of step 8: 6-Hydroxymethyl-7,8-dihydropterin diphosphate <=> Dihydropteroate. Reaction R03067. No gene is listed for this step.
Step 11: Dihydropteroate <=> Dihydrofolate. ATP + Dihydropteroate + L-Glutamate <=> ADP + Orthophosphate + Dihydrofolate (R02237, EC 6.3.2.17). Catalysed by folylpolyglutamate synthase: FPGS (2356).
Step 12: Dihydrofolate <=> Tetrahydrofolate. Tetrahydrofolate + NAD+ <=> Dihydrofolate + NADH + H+ (R00936, EC 1.5.1.3). Catalysed by dihydrofolate reductase: DHFR (1719), DHFR2 (200895). Alternatively: Tetrahydrofolate + NADP+ <=> Dihydrofolate + NADPH + H+ (R00939, EC 1.5.1.3). Catalysed by dihydrofolate reductase: DHFR, DHFR2.

De novo pyrimidine biosynthesis, glutamine (+ PRPP) => UMP (module M00051, partly present):
Step 1: L-Glutamine <=> Carbamoyl phosphate. 2 ATP + L-Glutamine + HCO3- + H2O <=> 2 ADP + Orthophosphate + L-Glutamate + Carbamoyl phosphate (R00575, EC 6.3.5.5). Catalysed by carbamoyl-phosphate synthase / aspartate carbamoyltransferase / dihydroorotase: CAD (790).
Step 2: Carbamoyl phosphate <=> N-Carbamoyl-L-aspartate. Carbamoyl phosphate + L-Aspartate <=> Orthophosphate + N-Carbamoyl-L-aspartate (R01397, EC 2.1.3.2). Catalysed by carbamoyl-phosphate synthase / aspartate carbamoyltransferase / dihydroorotase: CAD.
Step 3: N-Carbamoyl-L-aspartate <=> (S)-Dihydroorotate. (S)-Dihydroorotate + H2O <=> N-Carbamoyl-L-aspartate (R01993, EC 3.5.2.3). Catalysed by carbamoyl-phosphate synthase / aspartate carbamoyltransferase / dihydroorotase: CAD.
Step 4: (S)-Dihydroorotate <=> Orotate. (S)-Dihydroorotate + Quinone <=> Orotate + Hydroquinone (R01868, EC 1.3.5.2). Catalysed by dihydroorotate dehydrogenase: DHODH (1723).
Step 5: Orotate + 5-Phospho-alpha-D-ribose 1-diphosphate <=> Orotidine 5'-phosphate. Orotidine 5'-phosphate + Diphosphate <=> Orotate + 5-Phospho-alpha-D-ribose 1-diphosphate (R01870, EC 2.4.2.10). Catalysed by uridine monophosphate synthetase: UMPS (7372).
Step 6: Orotidine 5'-phosphate <=> UMP. Orotidine 5'-phosphate <=> UMP + CO2 (R00965, EC 4.1.1.23). Catalysed by uridine monophosphate synthetase: UMPS.

Malonate semialdehyde pathway, propanoyl-CoA => acetyl-CoA (module M00013, partly present):
Step 1: Propanoyl-CoA <=> Propenoyl-CoA. Electron-transferring flavoprotein + Propanoyl-CoA <=> Reduced electron-transferring flavoprotein + Propenoyl-CoA (R04432, EC 1.3.8.1). Catalysed by butyryl-CoA dehydrogenase: ACADS. Alternatively: Propanoyl-CoA + Oxygen <=> Propenoyl-CoA + Hydrogen peroxide (R12356, EC 1.3.3.6). Catalysed by acyl-CoA oxidase: ACOX1, ACOX3.
Step 2: Propenoyl-CoA <=> 3-Hydroxypropionyl-CoA. 3-Hydroxypropionyl-CoA <=> Propenoyl-CoA + H2O (R03045, EC 4.2.1.17). Catalysed by enoyl-CoA hydratase: ECHS1; enoyl-CoA hydratase / 3-hydroxyacyl-CoA dehydrogenase / 3,2-trans-enoyl-CoA isomerase: EHHADH; enoyl-CoA hydratase / long-chain 3-hydroxyacyl-CoA dehydrogenase: HADHA.
Step 3: 3-Hydroxypropionyl-CoA <=> 3-Hydroxypropanoate. 3-Hydroxypropanoate + CoA <=> 3-Hydroxypropionyl-CoA + H2O (R03158, EC 3.1.2.4). Catalysed by 3-hydroxyisobutyryl-CoA hydrolase: HIBCH (26275).
Step 4: 3-Hydroxypropanoate <=> 3-Oxopropanoate. Reaction R01608. No gene is listed for this step.
Step 5: 3-Oxopropanoate <=> Acetyl-CoA. 3-Oxopropanoate + CoA + NAD+ <=> Acetyl-CoA + CO2 + NADH + H+ (R00705, EC 1.2.1.18, 1.2.1.27). Catalysed by malonate-semialdehyde dehydrogenase (acetylating) / methylmalonate-semialdehyde dehydrogenase: ALDH6A1 (4329). Alternatively: 3-Oxopropanoate + CoA + NADP+ <=> Acetyl-CoA + CO2 + NADPH + H+ (R00706, EC 1.2.1.18). Catalysed by malonate-semialdehyde dehydrogenase (acetylating) / methylmalonate-semialdehyde dehydrogenase: ALDH6A1.

Heme biosynthesis, bacteria, glutamyl-tRNA => coproporphyrin III => heme (module M00926, partly present):
Step 1: L-Glutamyl-tRNA(Glu) <=> (S)-4-Amino-5-oxopentanoate. Reaction R04109. No gene is listed for this step.
Step 2: (S)-4-Amino-5-oxopentanoate <=> 5-Aminolevulinate. Reaction R02272. No gene is listed for this step.
Step 3: 5-Aminolevulinate <=> Porphobilinogen. Reaction R00036 (ALAD), as in step 2 of module M00868.
Step 4: Porphobilinogen <=> Hydroxymethylbilane. Reaction R00084 (HMBS), as in step 3 of module M00868.
Step 5: Hydroxymethylbilane <=> Uroporphyrinogen III. Reaction R03165 (UROS), as in step 4 of module M00868.
Step 6: Uroporphyrinogen III <=> Coproporphyrinogen III. Reaction R03197 (UROD), as in step 5 of module M00868.
Step 7: Coproporphyrinogen III <=> Coproporphyrin III. Coproporphyrinogen III + 3 Oxygen <=> Coproporphyrin III + 3 Hydrogen peroxide (R04178, EC 1.3.3.15). Catalysed by protoporphyrinogen/coproporphyrinogen III oxidase: PPOX.
Step 8: Coproporphyrin III <=> Fe-coproporphyrin III. Fe-coproporphyrin III + 2 H+ <=> Coproporphyrin III + Fe2+ (R11329, EC 4.99.1.9). Catalysed by protoporphyrin/coproporphyrin ferrochelatase: FECH.
Step 9: Fe-coproporphyrin III <=> Heme. Reaction R11522. No gene is listed for this step.

NAD biosynthesis, aspartate => quinolinate => NAD (module M00115, partly present):
Step 1: L-Aspartate <=> Iminoaspartate. L-Aspartate + NAD+ <=> Iminoaspartate + NADH + H+ (R07410, EC 1.4.1.21). Catalysed by aspartate dehydrogenase: ASPDH (554235). Alternatively: L-Aspartate + NADP+ <=> Iminoaspartate + NADPH + H+ (R07407, EC 1.4.1.21). Catalysed by aspartate dehydrogenase: ASPDH.
Step 2: Iminoaspartate <=> Quinolinate. Reaction R04292. No gene is listed for this step.
Step 3: Quinolinate <=> Nicotinate D-ribonucleotide. Reaction R03348 (QPRT), as in step 7 of module M00912.
Step 4: Nicotinate D-ribonucleotide <=> Deamino-NAD+. Reaction R03005 (NMNAT2, NMNAT3, NMNAT1), as in step 8 of module M00912.
Step 5: Deamino-NAD+ <=> NAD+. Reaction R00257 (NADSYN1), as in step 9 of module M00912.

Polyamine biosynthesis, arginine => agmatine => putrescine => spermidine (module M00133, partly present):
Step 1: L-Arginine <=> Agmatine. L-Arginine <=> Agmatine + CO2 (R00566, EC 4.1.1.19). Catalysed by arginine decarboxylase: AZIN2 (113451).
Step 2: Agmatine <=> Putrescine. Agmatine + H2O <=> Putrescine + Urea (R01157, EC 3.5.3.11). Catalysed by agmatinase: AGMAT (79814).
Step 3: New starting compound: S-Adenosyl-L-methionine <=> S-Adenosylmethioninamine. Reaction R00178 (AMD1), as in step 2 of module M00034.
Step 4: S-Adenosylmethioninamine + Putrescine <=> Spermidine. Reaction R01920 (SRM), as in step 3 of module M00034.

Betaine degradation, bacteria, betaine => pyruvate (module M00975, partly present):
Step 1: Betaine <=> N,N-Dimethylglycine. Reaction R13016. No gene is listed for this step.
Step 2: N,N-Dimethylglycine <=> Sarcosine. Reaction R01565 (DMGDH), as in step 2 of module M00974.
Step 3: Sarcosine <=> Glycine. Sarcosine + H2O + Oxygen <=> Glycine + Formaldehyde + Hydrogen peroxide (R00610, EC 1.5.3.1). Catalysed by sarcosine oxidase / L-pipecolate oxidase: PIPOX (51268).
Step 4: Glycine <=> L-Serine. Reaction R00945 (SHMT1, SHMT2), as in step 1 of module M00141.
Step 5: L-Serine <=> Pyruvate. L-Serine <=> Pyruvate + Ammonia (R00220, EC 4.3.1.17, 4.3.1.19). Catalysed by L-serine dehydratase: SDS (10993); L-serine/L-threonine ammonia-lyase: SDS (10993), SDSL (113675).

Phosphatidylethanolamine (PE) biosynthesis, PA => PS => PE (module M00093, partly present):
Step 1: Phosphatidate <=> CDP-diacylglycerol. CTP + Phosphatidate <=> Diphosphate + CDP-diacylglycerol (R01799, EC 2.7.7.41). Catalysed by phosphatidate cytidylyltransferase: CDS1 (1040), CDS2 (8760).
Step 2: CDP-diacylglycerol <=> Phosphatidylserine. Reaction R01800. No gene is listed for this step.
Step 3: Phosphatidylserine <=> Phosphatidylethanolamine. Phosphatidylserine <=> Phosphatidylethanolamine + CO2 (R02055, EC 4.1.1.65). Catalysed by phosphatidylserine decarboxylase: PISD (23761).

Further reactions:
- Obtusifoliol <=> 4alpha-Methyl-5alpha-ergosta-8,14,24(28)-trien-3beta-ol. Obtusifoliol + 3 [Reduced NADPH---hemoprotein reductase] + 3 Oxygen <=> 4alpha-Methyl-5alpha-ergosta-8,14,24(28)-trien-3beta-ol + Formate + 3 [Oxidized NADPH---hemoprotein reductase] + 4 H2O (R05731, EC 1.14.14.154). Catalysed by sterol 14alpha-demethylase: CYP51A1.
- 4alpha-Methyl-5alpha-ergosta-8,14,24(28)-trien-3beta-ol <=> 4alpha-Methylfecosterol. 4alpha-Methyl-5alpha-ergosta-8,14,24(28)-trien-3beta-ol + NADPH + H+ <=> 4alpha-Methylfecosterol + NADP+ (R07483, EC 1.3.1.70). Catalysed by Delta14-sterol reductase: TM7SF2.
- 4alpha-Methylfecosterol <=> 24-Methylenelophenol (R07484, EC 5.3.3.5). Catalysed by cholestenol Delta-isomerase: EBP.
- Delta7-Avenasterol <=> 5-Dehydroavenasterol. Delta7-Avenasterol + 2 Ferrocytochrome b5 + Oxygen + 2 H+ <=> 5-Dehydroavenasterol + 2 Ferricytochrome b5 + 2 H2O (R07486, EC 1.14.19.20). Catalysed by Delta7-sterol 5-desaturase: SC5D.
- 5-Dehydroavenasterol <=> Isofucosterol (R07487, EC 1.3.1.21). Catalysed by 7-dehydrocholesterol reductase: DHCR7.
- Isofucosterol <=> beta-Sitosterol. Isofucosterol + NADPH + H+ <=> beta-Sitosterol + NADP+ (R07488, EC 1.3.1.-). Catalysed by Delta24-sterol reductase: DHCR24.
- Episterol <=> 5-Dehydroepisterol. Episterol + 2 Ferrocytochrome b5 + Oxygen + 2 H+ <=> 5-Dehydroepisterol + 2 Ferricytochrome b5 + 2 H2O (R07491, EC 1.14.19.20). Catalysed by Delta7-sterol 5-desaturase: SC5D.
- 5-Dehydroepisterol <=> 24-Methylenecholesterol (R07492, EC 1.3.1.21). Catalysed by 7-dehydrocholesterol reductase: DHCR7.
- 24-Methylenecholesterol <=> Campesterol. 24-Methylenecholesterol + NADPH + H+ <=> Campesterol + NADP+ (R07493, EC 1.3.1.-). Catalysed by Delta24-sterol reductase: DHCR24.
- (3S)-Citramalyl-CoA <=> Acetyl-CoA + Pyruvate (R00237, EC 4.1.3.25). Catalysed by (S)-citramalyl-CoA lyase: CLYBL (171425).
- OPC8-CoA <=> trans-2-Enoyl-OPC8-CoA. OPC8-CoA + FAD <=> trans-2-Enoyl-OPC8-CoA + FADH2 (R07888, EC 1.3.3.6). Catalysed by acyl-CoA oxidase: ACOX1, ACOX3.
- 3-Oxo-OPC8-CoA <=> OPC6-CoA. OPC6-CoA + Acetyl-CoA <=> CoA + 3-Oxo-OPC8-CoA (R07891, EC 2.3.1.16). Catalysed by acetyl-CoA acyltransferase 1: ACAA1.
- OPC6-CoA <=> trans-2-Enoyl-OPC6-CoA. OPC6-CoA + FAD <=> trans-2-Enoyl-OPC6-CoA + FADH2 (R07892, EC 1.3.3.6). Catalysed by acyl-CoA oxidase: ACOX1, ACOX3.
- 3-Oxo-OPC6-CoA <=> OPC4-CoA. OPC4-CoA + Acetyl-CoA <=> CoA + 3-Oxo-OPC6-CoA (R07895, EC 2.3.1.16). Catalysed by acetyl-CoA acyltransferase 1: ACAA1.
- OPC4-CoA <=> trans-2-Enoyl-OPC4-CoA. OPC4-CoA + FAD <=> trans-2-Enoyl-OPC4-CoA + FADH2 (R07896, EC 1.3.3.6). Catalysed by acyl-CoA oxidase: ACOX1, ACOX3.
- 3-Oxo-OPC4-CoA <=> (+)-7-Isojasmonic acid CoA. (+)-7-Isojasmonic acid CoA + Acetyl-CoA <=> CoA + 3-Oxo-OPC4-CoA (R07899, EC 2.3.1.16). Catalysed by acetyl-CoA acyltransferase 1: ACAA1.
- Pyruvate <=> Oxaloacetate. ATP + Pyruvate + HCO3- <=> ADP + Orthophosphate + Oxaloacetate (R00344, EC 6.4.1.1). Catalysed by pyruvate carboxylase: PC (5091).
- Citrate <=> Acetyl-CoA. ATP + Citrate + CoA <=> ADP + Orthophosphate + Acetyl-CoA + Oxaloacetate (R00352, EC 2.3.3.8). Catalysed by ATP citrate (pro-S)-lyase: ACLY (47).
- (2S)-Ethylmalonyl-CoA <=> (2R)-Ethylmalonyl-CoA (R09979, EC 5.1.99.1). Catalysed by methylmalonyl-CoA/ethylmalonyl-CoA epimerase: MCEE.
- 2-Oxoglutarate <=> L-Glutamate. L-Glutamate + NADP+ + H2O <=> 2-Oxoglutarate + Ammonia + NADPH + H+ (R00248, EC 1.4.1.3). Catalysed by glutamate dehydrogenase (NAD(P)+): GLUD1 (2746), GLUD2 (2747).
- D-Erythrose 4-phosphate + Glycerone phosphate <=> Sedoheptulose 1,7-bisphosphate. Sedoheptulose 1,7-bisphosphate <=> Glycerone phosphate + D-Erythrose 4-phosphate (R01829, EC 4.1.2.13). Catalysed by fructose-bisphosphate aldolase, class I: ALDOA, ALDOB, ALDOC.
- 3-Methyl-2-oxobutanoic acid <=> L-Valine. L-Valine + 2-Oxoglutarate <=> 3-Methyl-2-oxobutanoic acid + L-Glutamate (R01214, EC 2.6.1.42). Catalysed by branched-chain amino acid aminotransferase: BCAT1, BCAT2.
- (S)-3-Methyl-2-oxopentanoic acid <=> L-Isoleucine. L-Isoleucine + 2-Oxoglutarate <=> (S)-3-Methyl-2-oxopentanoic acid + L-Glutamate (R02199, EC 2.6.1.42). Catalysed by branched-chain amino acid aminotransferase: BCAT1, BCAT2.
- D-Glycerate <=> 2-Phospho-D-glycerate. D-Glycerate + ATP <=> 2-Phospho-D-glycerate + ADP (R08572, EC 2.7.1.165). Catalysed by glycerate 2-kinase: GLYCTK (132158).
- L-Glutamate <=> L-Glutamyl-tRNA(Glu). tRNA(Glu) + L-Glutamate + ATP <=> L-Glutamyl-tRNA(Glu) + Diphosphate + AMP (R05578, EC 6.1.1.17). Catalysed by glutamyl-tRNA synthetase: EARS2 (124454); bifunctional glutamyl/prolyl-tRNA synthetase: EPRS1 (2058).
- Malonyl-[acp] methyl ester <=> 3-Ketoglutaryl-[acp] methyl ester. Malonyl-[acp] methyl ester + Malonyl-[acyl-carrier protein] <=> 3-Ketoglutaryl-[acp] methyl ester + CO2 + Acyl-carrier protein (R10115, EC 2.3.1.179). Catalysed by 3-oxoacyl-[acyl-carrier-protein] synthase II: OXSM.
- Glutaryl-[acp] methyl ester <=> 3-Ketopimeloyl-[acp] methyl ester. Glutaryl-[acp] methyl ester + Malonyl-[acyl-carrier protein] <=> 3-Ketopimeloyl-[acp] methyl ester + CO2 + Acyl-carrier protein (R10119, EC 2.3.1.179). Catalysed by 3-oxoacyl-[acyl-carrier-protein] synthase II: OXSM.
- Dodecanoyl-[acyl-carrier protein] <=> Dodecanoic acid. Dodecanoyl-[acyl-carrier protein] + H2O <=> Acyl-carrier protein + Dodecanoic acid (R04014, EC 3.1.2.21). Catalysed by medium-chain acyl-[acyl-carrier-protein] hydrolase: OLAH (55301).
- Uridine <=> alpha-D-Ribose 1-phosphate. Uridine + Orthophosphate <=> Uracil + alpha-D-Ribose 1-phosphate (R01876, EC 2.4.2.3). Catalysed by uridine phosphorylase: UPP2 (151531), UPP1 (7378).
- Riboflavin <=> FMN. ATP + Riboflavin <=> ADP + FMN (R00549, EC 2.7.1.26). Catalysed by riboflavin kinase: RFK (55312).
- FMN <=> FAD. ATP + FMN <=> Diphosphate + FAD (R00161, EC 2.7.7.2). Catalysed by FAD synthetase: FLAD1 (80308).
- 5-Methoxy-2-methyl-3-(all-trans-polyprenyl)benzene-1,4-diol <=> 3-Demethylubiquinol. 5-Methoxy-2-methyl-3-(all-trans-polyprenyl)benzene-1,4-diol + Reduced acceptor + Oxygen <=> 3-Demethylubiquinol + Acceptor + H2O (R12067, EC 1.14.99.60). Catalysed by 3-demethoxyubiquinol 3-hydroxylase: COQ7.
- L-Cystathionine <=> L-Homocysteine. L-Cystathionine + H2O <=> L-Homocysteine + Ammonia + Pyruvate (R01286, EC 4.4.1.13). Catalysed by kynurenine---oxoglutarate transaminase / cysteine-S-conjugate beta-lyase / glutamine---phenylpyruvate transaminase: KYAT3 (56267), KYAT1 (883).
- L-Homocysteine <=> L-Methionine. 5-Methyltetrahydrofolate + L-Homocysteine <=> Tetrahydrofolate + L-Methionine (R00946, EC 2.1.1.13). Catalysed by 5-methyltetrahydrofolate--homocysteine methyltransferase: MTR (4548).
- Cob(II)yrinate a,c diamide <=> Adenosyl cobyrinate a,c diamide. 2 ATP + 2 Cob(II)yrinate a,c diamide + [Reduced NADPH---hemoprotein reductase] <=> 2 Triphosphate + 2 Adenosyl cobyrinate a,c diamide + [Oxidized NADPH---hemoprotein reductase] (R12184, EC 2.5.1.17). Catalysed by cob(I)alamin adenosyltransferase: MMAB (326625).
- 5-Carboxy-2-pentenoyl-CoA <=> (3S)-3-Hydroxyadipyl-CoA. 5-Carboxy-2-pentenoyl-CoA + H2O <=> (3S)-3-Hydroxyadipyl-CoA (R06942, EC 4.2.1.17). Catalysed by enoyl-CoA hydratase: ECHS1; enoyl-CoA hydratase / 3-hydroxyacyl-CoA dehydrogenase / 3,2-trans-enoyl-CoA isomerase: EHHADH; enoyl-CoA hydratase / long-chain 3-hydroxyacyl-CoA dehydrogenase: HADHA.
- (3S)-3-Hydroxyadipyl-CoA <=> 3-Oxoadipyl-CoA. (3S)-3-Hydroxyadipyl-CoA + NAD+ <=> 3-Oxoadipyl-CoA + NADH + H+ (R06941, EC 1.1.1.35). Catalysed by 3-hydroxyacyl-CoA dehydrogenase: HADH; enoyl-CoA hydratase / 3-hydroxyacyl-CoA dehydrogenase / 3,2-trans-enoyl-CoA isomerase: EHHADH.
- D-Fructose 6-phosphate <=> D-Mannose 6-phosphate. D-Mannose 6-phosphate <=> D-Fructose 6-phosphate (R00772, EC 5.3.1.8). Catalysed by mannose-6-phosphate isomerase: MPI (4351).
- L-Galactose <=> L-Galactono-1,4-lactone. L-Galactose + NAD+ <=> L-Galactono-1,4-lactone + NADH + H+ (R07675, EC 1.1.1.122). Catalysed by D-threo-aldose 1-dehydrogenase: HSD17B14 (51171).
- Oxaloacetate <=> L-Aspartate. L-Aspartate + 2-Oxoglutarate <=> Oxaloacetate + L-Glutamate (R00355, EC 2.6.1.1). Catalysed by aspartate aminotransferase, cytoplasmic: GOT1L1, GOT1; aspartate aminotransferase, mitochondrial: GOT2.
- Pyruvate <=> L-Alanine. L-Alanine + 2-Oxoglutarate <=> Pyruvate + L-Glutamate (R00258, EC 2.6.1.2). Catalysed by alanine transaminase: GPT (2875), GPT2 (84706).
- L-Glutamate <=> N-Acetyl-L-glutamate. Acetyl-CoA + L-Glutamate <=> CoA + N-Acetyl-L-glutamate (R00259, EC 2.3.1.1). Catalysed by N-acetylglutamate synthase: NAGS (162417).
- 7,8-Dihydroneopterin 3'-triphosphate <=> 6-Carboxy-5,6,7,8-tetrahydropterin. 7,8-Dihydroneopterin 3'-triphosphate + H2O <=> 6-Carboxy-5,6,7,8-tetrahydropterin + Acetaldehyde + Triphosphate (R09959, EC 4.1.2.50). Catalysed by 6-pyruvoyltetrahydropterin/6-carboxytetrahydropterin synthase: PTS.
- Acetate <=> Acetyl-CoA. ATP + Acetate + CoA <=> AMP + Diphosphate + Acetyl-CoA (R00235, EC 6.2.1.1). Catalysed by acetyl-CoA synthetase: ACSS2 (55902), ACSS1 (84532).
- L-Gulonate <=> L-Gulono-1,4-lactone. L-Gulono-1,4-lactone + H2O <=> L-Gulonate (R02933, EC 3.1.1.17). Catalysed by gluconolactonase: RGN (9104).
- 5,10-Methylenetetrahydrofolate <=> 5-Methyltetrahydrofolate. 5-Methyltetrahydrofolate + NAD+ <=> 5,10-Methylenetetrahydrofolate + NADH + H+ (R07168, EC 1.5.1.54). Catalysed by methylenetetrahydrofolate reductase (NADH): MTHFR (4524).
- 2-Oxo-3-hydroxy-4-phosphobutanoate <=> O-Phospho-4-hydroxy-L-threonine. O-Phospho-4-hydroxy-L-threonine + 2-Oxoglutarate <=> 2-Oxo-3-hydroxy-4-phosphobutanoate + L-Glutamate (R05085, EC 2.6.1.52). Catalysed by phosphoserine aminotransferase: PSAT1.
- Pyridoxine phosphate <=> Pyridoxal phosphate. Pyridoxine phosphate + Oxygen <=> Hydrogen peroxide + Pyridoxal phosphate (R00278, EC 1.4.3.5). Catalysed by pyridoxamine 5'-phosphate oxidase: PNPO (55163).
- Thiamin monophosphate <=> Thiamine. Thiamin monophosphate + H2O <=> Thiamine + Orthophosphate (R02135, EC 3.1.3.1, 3.1.3.2). Catalysed by alkaline phosphatase: ALPI, ALPL, ALPP, ALPG; low molecular weight phosphotyrosine protein phosphatase: ACP1 (52).
- Thiamine <=> Thiamin diphosphate. ATP + Thiamine <=> AMP + Thiamin diphosphate (R00619, EC 2.7.6.2). Catalysed by thiamine pyrophosphokinase: TPK1 (27010).
- L-Tryptophan <=> Tryptamine. L-Tryptophan <=> Tryptamine + CO2 (R00685, EC 4.1.1.105, 4.1.1.28). Catalysed by aromatic-L-amino-acid/L-tryptophan decarboxylase: DDC.
- 2-trans,6-trans-Farnesal <=> Farnesoic acid. 2-trans,6-trans-Farnesal + NAD+ + H2O <=> Farnesoic acid + NADH + H+ (R08146, EC 1.2.1.3). Catalysed by aldehyde dehydrogenase (NAD+): ALDH2, ALDH1B1, ALDH3A2.
- 5-Hydroxy-2-oxo-4-ureido-2,5-dihydro-1H-imidazole-5-carboxylate <=> (S)-Allantoin. 5-Hydroxy-2-oxo-4-ureido-2,5-dihydro-1H-imidazole-5-carboxylate <=> (S)-Allantoin + CO2 (R06604, EC 4.1.1.97). Catalysed by 2-oxo-4-hydroxy-4-carboxy-5-ureidoimidazoline decarboxylase: URAD (646625).
- Allantoate <=> Urea. Allantoate + H2O <=> (S)-Ureidoglycolate + Urea (R02422, EC 3.5.3.4). Catalysed by allantoicase: ALLC (55821).
- L-Threonine <=> 2-Oxobutanoate. L-Threonine <=> 2-Oxobutanoate + Ammonia (R00996, EC 4.3.1.19). Catalysed by L-serine/L-threonine ammonia-lyase: SDS, SDSL.
- L-Cystathionine <=> L-Cysteine. L-Cystathionine + H2O <=> L-Cysteine + Ammonia + 2-Oxobutanoate (R01001, EC 4.4.1.1). Catalysed by cystathionine gamma-lyase: CTH (1491).
- L-Tyrosine <=> Tyramine. L-Tyrosine <=> Tyramine + CO2 (R00736, EC 4.1.1.28). Catalysed by aromatic-L-amino-acid/L-tryptophan decarboxylase: DDC.
- Ammonia <=> L-Glutamine. ATP + L-Glutamate + Ammonia <=> ADP + Orthophosphate + L-Glutamine (R00253, EC 6.3.1.2). Catalysed by glutamine synthetase: GLUL (2752).
- (2R)-3-Sulfolactate <=> 3-Sulfopyruvate. (2R)-3-Sulfolactate + NAD+ <=> 3-Sulfopyruvate + NADH + H+ (R07136, EC 1.1.1.37). Catalysed by malate dehydrogenase: MDH1; malate dehydrogenase: MDH2.
- N-Acetylornithine <=> L-Ornithine. N-Acetylornithine + H2O <=> Acetate + L-Ornithine (R00669, EC 3.5.1.14). Catalysed by aminoacylase: ABHD14A-ACY1 (100526760), ACY1 (95).
- L-Aspartate <=> beta-Alanine. L-Aspartate <=> beta-Alanine + CO2 (R00489, EC 4.1.1.11, 4.1.1.15). Catalysed by glutamate decarboxylase: GAD1, GAD2; sulfinoalanine decarboxylase / aspartate 1-decarboxylase: GADL1 (339896), CSAD (51380).
- Acetoacetate <=> (R)-3-Hydroxybutanoate. (R)-3-Hydroxybutanoate + NAD+ <=> Acetoacetate + NADH + H+ (R01361, EC 1.1.1.30). Catalysed by 3-hydroxybutyrate dehydrogenase: BDH1 (622).
- Spermine <=> 3-Aminopropanal. Spermine + Oxygen + H2O <=> Spermidine + 3-Aminopropanal + Hydrogen peroxide (R09076, EC 1.5.3.16). Catalysed by spermine oxidase: SMOX (54498).
- 3-Aminopropanal <=> beta-Alanine. 3-Aminopropanal + NAD+ + H2O <=> beta-Alanine + NADH + H+ (R00904, EC 1.2.1.3, 1.2.1.5). Catalysed by aldehyde dehydrogenase (NAD+): ALDH2, ALDH1B1, ALDH3A2; aldehyde dehydrogenase (NAD(P)+): ALDH3A1 (218), ALDH1A3 (220), ALDH3B1 (221), ALDH3B2 (222); aldehyde dehydrogenase family 9 member A1: ALDH9A1; aldehyde dehydrogenase family 7 member A1: ALDH7A1.
- Caffeine <=> 1,7-Dimethylxanthine. Caffeine + NADPH + Oxygen + H+ <=> 1,7-Dimethylxanthine + NADP+ + Formaldehyde + H2O (R07939, EC 1.14.14.1). Catalysed by cytochrome P450 family 1 subfamily A2: CYP1A2 (1544).
- dTDP-glucose <=> dTDP-4-oxo-6-deoxy-D-glucose. dTDP-glucose <=> dTDP-4-oxo-6-deoxy-D-glucose + H2O (R06513, EC 4.2.1.46). Catalysed by dTDP-glucose 4,6-dehydratase: TGDS (23483).
- N-Acetyl-alpha-D-galactosamine 1-phosphate <=> UDP-N-acetyl-D-galactosamine. UTP + N-Acetyl-alpha-D-galactosamine 1-phosphate <=> Diphosphate + UDP-N-acetyl-D-galactosamine (R10183, EC 2.7.7.83). Catalysed by UDP-N-acetylglucosamine/UDP-N-acetylgalactosamine diphosphorylase: UAP1, UAP1L1.
- Glycerone <=> Glycerone phosphate. ATP + Glycerone <=> ADP + Glycerone phosphate (R01011, EC 2.7.1.29). Catalysed by triose/dihydroxyacetone kinase / FAD-AMP lyase (cyclizing): TKFC (26007).
- (S)-Malate <=> Pyruvate + CO2. (S)-Malate + NADP+ <=> Pyruvate + CO2 + NADPH + H+ (R00216, EC 1.1.1.40). Catalysed by malate dehydrogenase (oxaloacetate-decarboxylating)(NADP+): ME3 (10873), ME1 (4199).
- Sulfate <=> Adenylyl sulfate. ATP + Sulfate <=> Diphosphate + Adenylyl sulfate (R00529, EC 2.7.7.4). Catalysed by 3'-phosphoadenosine 5'-phosphosulfate synthase: PAPSS2 (9060), PAPSS1 (9061).
- Adenylyl sulfate <=> 3'-Phosphoadenylyl sulfate. ATP + Adenylyl sulfate <=> ADP + 3'-Phosphoadenylyl sulfate (R00509, EC 2.7.1.25). Catalysed by 3'-phosphoadenosine 5'-phosphosulfate synthase: PAPSS2, PAPSS1.
- 2,5-Dioxopentanoate <=> 2-Oxoglutarate. 2,5-Dioxopentanoate + NADP+ + H2O <=> 2-Oxoglutarate + NADPH + H+ (R00264, EC 1.2.1.3). Catalysed by aldehyde dehydrogenase (NAD+): ALDH2, ALDH1B1, ALDH3A2.
- Phenylpyruvate <=> L-Phenylalanine. L-Phenylalanine + 2-Oxoglutarate <=> Phenylpyruvate + L-Glutamate (R00694, EC 2.6.1.1, 2.6.1.5). Catalysed by tyrosine aminotransferase: TAT; aspartate aminotransferase, cytoplasmic: GOT1L1, GOT1; aspartate aminotransferase, mitochondrial: GOT2.
- Dihydrolipoylprotein <=> Enzyme N6-(dihydrolipoyl)lysine. Dihydrolipoylprotein + Lipoyl-carrier protein E2 <=> Glycine cleavage system H + Enzyme N6-(dihydrolipoyl)lysine (R12432, EC 2.3.1.204). Catalysed by lipoyltransferase 1: LIPT1.
- L-Glutamate 5-semialdehyde <=> L-Glutamate. L-Glutamate 5-semialdehyde + NADP+ + H2O <=> L-Glutamate + NADPH + H+ (R13148, EC 1.2.1.88). Catalysed by 1-pyrroline-5-carboxylate dehydrogenase: ALDH4A1 (8659).
- D-Mannose 6-phosphate <=> 3-Deoxy-D-glycero-D-galacto-non-2-ulopyranosonate 9-phosphate. Phosphoenolpyruvate + D-Mannose 6-phosphate + H2O <=> 3-Deoxy-D-glycero-D-galacto-non-2-ulopyranosonate 9-phosphate + Orthophosphate (R11439, EC 2.5.1.132). Catalysed by sialic acid synthase: NANS.
- 3-Deoxy-D-glycero-D-galacto-non-2-ulopyranosonate <=> CMP-3-deoxy-D-glycero-D-galacto-non-2-ulopyranosonate. CTP + 3-Deoxy-D-glycero-D-galacto-non-2-ulopyranosonate <=> Diphosphate + CMP-3-deoxy-D-glycero-D-galacto-non-2-ulopyranosonate (R11441, EC 2.7.7.92). Catalysed by N-acylneuraminate/3-deoxy-D-glycero-D-galacto-nononate cytidylyltransferase: CMAS.
- UDP-glucuronate <=> UDP-D-xylose. UDP-glucuronate <=> UDP-D-xylose + CO2 (R01384, EC 4.1.1.35). Catalysed by UDP-glucuronate decarboxylase: UXS1 (80146).
- myo-Inositol <=> D-Glucuronate. myo-Inositol + Oxygen <=> D-Glucuronate + H2O (R01184, EC 1.13.99.1). Catalysed by inositol oxygenase: MIOX (55586).
- N-Acetyl-D-glucosamine <=> N-Acetyl-D-glucosamine 6-phosphate. ATP + N-Acetyl-D-glucosamine <=> ADP + N-Acetyl-D-glucosamine 6-phosphate (R01201, EC 2.7.1.59). Catalysed by N-acetylglucosamine kinase: NAGK (55577).
- L-Ornithine <=> Putrescine. L-Ornithine <=> Putrescine + CO2 (R00670, EC 4.1.1.17). Catalysed by ornithine decarboxylase: ODC1 (4953).
- Lc3Cer <=> Paragloboside. UDP-D-galactose + Lc3Cer <=> UDP + Paragloboside (R05977, EC 2.4.1.275, 2.4.1.-). Catalysed by beta-1,4-galactosyltransferase 1: B4GALT1; beta-1,4-galactosyltransferase 2: B4GALT2; beta-1,4-galactosyltransferase 3: B4GALT3; beta-1,4-galactosyltransferase 4: B4GALT4 (8702).
- Hexadecanoic acid <=> Palmitoyl-CoA. ATP + Hexadecanoic acid + CoA <=> AMP + Palmitoyl-CoA + Diphosphate (R01280, EC 6.2.1.3). Catalysed by long-chain-fatty-acid---CoA ligase: ACSL1 (2180), ACSL3 (2181), ACSL4 (2182), ACSL6 (23305), ACSL5 (51703); long-chain-fatty-acid---CoA ligase: ACSBG1 (23205), ACSBG2 (81616).
- Ubiquinone + NADH + H+ => Ubiquinol + NAD+. Ubiquinone + NADH + H+ + 4 H+ <=> Ubiquinol + NAD+ + 4 H+ (R11945, EC 7.1.1.2). Catalysed by NADH-ubiquinone oxidoreductase chain 1: MT-ND1 (4535); NADH-ubiquinone oxidoreductase chain 2: MT-ND2 (4536); NADH-ubiquinone oxidoreductase chain 3: MT-ND3 (4537); NADH-ubiquinone oxidoreductase chain 4: MT-ND4 (4538); NADH-ubiquinone oxidoreductase chain 4L: MT-ND4L (4539); NADH-ubiquinone oxidoreductase chain 5: MT-ND5 (4540); NADH-ubiquinone oxidoreductase chain 6: MT-ND6 (4541); NADH dehydrogenase (ubiquinone) Fe-S protein 1: NDUFS1 (4719); NADH dehydrogenase (ubiquinone) Fe-S protein 2: NDUFS2 (4720); NADH dehydrogenase (ubiquinone) Fe-S protein 3: NDUFS3 (4722); NADH dehydrogenase (ubiquinone) Fe-S protein 7: NDUFS7 (374291); NADH dehydrogenase (ubiquinone) Fe-S protein 8: NDUFS8 (4728); NADH dehydrogenase (ubiquinone) flavoprotein 1: NDUFV1 (4723); NADH dehydrogenase (ubiquinone) flavoprotein 2: NDUFV2 (4729).
- Ubiquinone + Succinate <=> Ubiquinol + Fumarate (R13223, EC 1.3.5.1). Catalysed by succinate dehydrogenase (ubiquinone) flavoprotein subunit: SDHA; succinate dehydrogenase (ubiquinone) iron-sulfur subunit: SDHB.
- D-Ribose 5-phosphate <=> 5-Phospho-alpha-D-ribose 1-diphosphate. ATP + D-Ribose 5-phosphate <=> AMP + 5-Phospho-alpha-D-ribose 1-diphosphate (R01049, EC 2.7.6.1). Catalysed by ribose-phosphate pyrophosphokinase: PRPS1L1 (221823), PRPS1 (5631), PRPS2 (5634).
